Phospholipid Biosynthesis in an organism or community that the file does not name
Subsystem of EintestinalisATCC50506 (maureencarey/paradigm), a genome-scale metabolic model of an organism or community that the file does not name. It holds 11 reactions and 11 genes.
The model file names no subsystems; reactions are grouped by the subsystem or pathway that their identifiers have in BiGG, VMH, KEGG or MetaCyc, so a group may be only a fragment of its pathway.

reaction | equation | compartment | EC | gene rule | PMID
1 phosphatidylinositol 3 5 bisphosphate 5 phosphatase  yeast specific | H2O + 0.01 1 Phosphatidyl D myo inositol 3 5 bisphosphate yeast specific -> Phosphate + 0.01 Phosphatidyl 1D myo 3 inositol yeast specific | cytosol | - | Eint_031060-t26_1-p1 or Eint_081400-t26_1-p1 | -
1 phosphatidylinositol 4 5 bisphosphate 5 phosphatase  yeast specific | H2O + 0.01 1 Phosphatidyl D myo inositol 4 5 bisphosphate yeast specific -> Phosphate + 0.01 Phosphatidyl 1D myo 4 inositol yeast specific | cytosol | - | Eint_081400-t26_1-p1 or Eint_101320-t26_1-p1 | -
Acyldihydroxyacetonephosphate reductase  yeast specific | 0.01 1 Acyl glycerone 3 phosphate yeast specific + H+ + NADPH -> 0.01 1 Acyl sn glycerol 3 phosphate + NADP+ | cytosol | - | Eint_100500-t26_1-p1 | -
Lipid phosphate phosphatase  yeast specific | 0.01 Diacylglycerol pyrophosphate yeast specific + H2O -> H+ + 0.01 Phosphatidate yeast specific + Phosphate | cytosol | - | Eint_101390-t26_1-p1 | -
Diacylglycerol pyrophosphate phosphatase  yeast specific | H2O + 0.01 Phosphatidate yeast specific -> 0.01 1 2 Diacylglycerol yeast specific + Phosphate | cytosol | - | Eint_101390-t26_1-p1 | -
Diacylglycerol cholinephosphotransferase  yeast specific | 0.01 1 2 Diacylglycerol yeast specific + CDPcholine -> CMP + H+ + 0.01 Phosphatidylcholine yeast specific | cytosol | - | Eint_110480-t26_1-p1 | -
Ethanolaminephosphotransferase  yeast specific | 0.01 1 2 Diacylglycerol yeast specific + CDPethanolamine -> CMP + H+ + 0.01 Phosphatidylethanolamine yeast specific | cytosol | - | Eint_110480-t26_1-p1 | -
CDP Diacylglycerol synthetase  yeast specific | CTP + H+ + 0.01 Phosphatidate yeast specific -> 0.01 CDPdiacylglycerol yeast specific + Diphosphate | cytosol | - | Eint_051310-t26_1-p1 | -
Phosphatidylinositol synthase  yeast specific | 0.01 CDPdiacylglycerol yeast specific + Myo-Inositol -> CMP + H+ + 0.01 Phosphatidyl 1D myo inositol yeast specific | cytosol | - | Eint_010910-t26_1-p1 | -
1 phosphatidylinositol 3 kinase  yeast specific | ATP + 0.01 Phosphatidyl 1D myo inositol yeast specific -> ADP + H+ + 0.01 Phosphatidyl 1D myo 3 inositol yeast specific | cytosol | - | Eint_021090-t26_1-p1 or Eint_110300-t26_1-p1 | -
Phosphatidylinositol 4 kinase  yeast specific | ATP + 0.01 Phosphatidyl 1D myo inositol yeast specific -> ADP + H+ + 0.01 Phosphatidyl 1D myo 4 inositol yeast specific | cytosol | - | Eint_031000-t26_1-p1 or Eint_110300-t26_1-p1 | -